GCA_003697165.2 (dienerlab/2026_strain_course): purine nucleobases degradation II (anaerobic)
Organism: an organism or community that the file does not name
15 reactions and 20 genes.

1. acetyl-CoA:phosphate acetyltransferase (rxn00173_c0), EC 2.3.1.8
   Phosphate + Acetyl-CoA <=> CoA + Acetylphosphate  (cytosol)
   Genes: CP033092_2_1356 or CP033092_2_1544

2. ATP:acetate phosphotransferase (rxn00225_c0), EC 2.7.2.1
   ATP + Acetate <=> ADP + Acetylphosphate  (cytosol)
   Genes: CP033092_2_1353 or CP033092_2_1354 or CP033092_2_1545 or CP033092_2_2045 or CP033092_2_4087 or CP033092_2_591

3. 5,10-methylenetetrahydrofolate:NADP+ oxidoreductase (rxn00907_c0), EC 1.5.1.5
   NADP + 5-10-Methylenetetrahydrofolate <=> NADPH + 5-10-Methenyltetrahydrofolate  (cytosol)
   Genes: CP033092_2_3271

4. 5,10-Methenyltetrahydrofolate 5-hydrolase(decyclizing) (rxn01211_c0), EC 3.5.4.9
   H2O + 5-10-Methenyltetrahydrofolate <=> H+ + 10-Formyltetrahydrofolate  (cytosol)
   Genes: CP033092_2_3271

5. 10-Formyltetrahydrofolate amidohydrolase (rxn00691_c0), EC 3.5.1.10
   H2O + 10-Formyltetrahydrofolate => H+ + Formate + Tetrahydrofolate  (cytosol)
   Genes: CP033092_2_2607

6. Formate:NAD+ oxidoreductase (rxn00371_c0), EC 1.17.1.9
   NAD + Formate => CO2 + NADH  (cytosol)
   Genes: CP033092_2_2367 or CP033092_2_4392

7. 5,10-Methylenetetrahydrofolate:glycine hydroxymethyltransferase (rxn00692_c0), EC 2.1.2.1
   H2O + Glycine + 5-10-Methylenetetrahydrofolate <=> L-Serine + Tetrahydrofolate  (cytosol)
   Genes: CP033092_2_1275

8. L-serine ammonia-lyase (rxn00165_c0), EC 4.3.1.19
   L-Serine => Pyruvate + NH3  (cytosol)
   Genes: CP033092_2_4527 or CP033092_2_589

9. pyruvate ferredoxin oxidoreductase (rxn05938_c0), EC 1.2.7.1
   H+ + CO2 + Acetyl-CoA + 2 Reducedferredoxin <=> Pyruvate + CoA + 2 Oxidizedferredoxin  (cytosol)

10. 5,10-methylenetetrahydromethanopterin:glycine hydroxymethyltransferase (rxn15964_c0), EC 2.1.2.1
   L-Serine + H4MPT => H2O + Glycine + 5,10-Methylenetetrahydromethanopterin  (cytosol)
   Genes: CP033092_2_1275 Closed in the default model.

11. ATP:propanoate phosphotransferase (rxn00985_c0), EC 2.7.2.15, 2.7.2.1
   ATP + Propionate <=> ADP + Propionyl phosphate  (cytosol)
   Genes: CP033092_2_1353 or CP033092_2_1354 or CP033092_2_1545 or CP033092_2_2045 or CP033092_2_4087 or CP033092_2_591

12. Guanine aminohydrolase (rxn01225_c0), EC 3.5.4.3
   H2O + H+ + Guanine => NH3 + XAN  (cytosol)
   Genes: CP033092_2_914

13. hypoxanthine:NAD+ oxidoreductase (rxn01297_c0), EC 1.17.1.4
   H2O + NAD + HYXN <=> H+ + NADH + XAN  (cytosol)
   Genes: CP033092_2_916 or CP033092_2_931

14. xanthine:NAD+ oxidoreductase (rxn01522_c0), EC 1.17.1.4
   H2O + NAD + XAN <=> H+ + NADH + Urate  (cytosol)
   Genes: (CP033092_2_916 or CP033092_2_931) and CP033092_2_929 and CP033092_2_930

15. 2-iminopropanoate deaminase (rxn44493_c0), EC 3.5.99.10
   H2O + 2-iminiopropanoate => Pyruvate + NH3  (cytosol)